SRR9220490.asm1 (Gibbons-Lab/2021_microbiome_course_data): Oxidative Phosphorylation
Organism: an organism or community that the file does not name
60 reactions and 119 genes.
The model file names no subsystems; reactions are grouped by the subsystem or pathway that their identifiers have in BiGG, VMH, KEGG or MetaCyc, so a group may be only a fragment of its pathway.

reaction | equation | compartment | EC | gene rule | PMID
ATP synthase (four protons for one ATP) (periplasm) | ADP [cytosol] + 4 H+ [periplasm] + Phosphate [cytosol] <=> ATP [cytosol] + H2O [cytosol] + 3 H+ [cytosol] | several | 3.6.3.14 | (k141_104_70 and k141_104_71 and k141_104_72 and k141_104_73 and k141_104_74 and k141_104_75 and k141_104_76 and k141_104_77) or (k141_104_70 and k141_104_71 and k141_104_72 and k141_104_73 and k141_104_74 and k141_104_75 and k141_104_76 and k141_104_77 and k141_104_78) | -
Calcium transport via ABC system | ATP [cytosol] + Calcium [extracellular space] + H2O [cytosol] => ADP [cytosol] + Calcium [cytosol] + H+ [cytosol] + Phosphate [cytosol] | several | 3.6.3.8 | k141_0_106 | -
CYO1b | 2 Ferrocytochrome c C42H53FeN8O6S2 + 0.5 O2 => 2 Ferricytochrome c C42H52FeN8O6S2 + H2O | cytosol | - | k141_118_43 and k141_118_44 | -
Cytochrome oxidase bd (ubiquinol-8: 2 protons) | 2 H+ [cytosol] + 0.5 O2 [cytosol] + Ubiquinol-8 [cytosol] => H2O [cytosol] + 2 H+ [extracellular space] + Ubiquinone-8 [cytosol] | several | - | k141_82_15 or (k141_82_15 and k141_94_45) or (k141_118_41 and k141_118_42 and k141_118_43 and k141_118_44 and k141_118_45 and k141_38_58 and k141_82_15) or (k141_118_41 and k141_118_42 and k141_118_43 and k141_118_44 and k141_118_45 and k141_82_15 and k141_82_16) | -
Cytochrome oxidase bd (ubiquinol-8: 2 protons) (periplasm) | 2 H+ [cytosol] + 0.5 O2 [cytosol] + Ubiquinol-8 [cytosol] => H2O [cytosol] + 2 H+ [periplasm] + Ubiquinone-8 [cytosol] | several | - | (k141_38_57 and k141_38_58) or (k141_82_15 and k141_82_16) or (k141_82_14 and k141_82_15 and k141_82_16) | -
Cytochrome oxidase bo3 (ubiquinol-8: 4 protons) (periplasm) | 4 H+ [cytosol] + 0.5 O2 [cytosol] + Ubiquinol-8 [cytosol] => H2O [cytosol] + 4 H+ [periplasm] + Ubiquinone-8 [cytosol] | several | - | k141_118_42 and k141_118_43 and k141_118_44 and k141_118_45 | -
Cytochrome c oxidase aa3  2 protons1 electron    periplasm | 2 Ferrocytochrome c C42H53FeN8O6S2 [cytosol] + 2 H+ [cytosol] + 0.5 O2 [cytosol] => 2 Ferricytochrome c C42H52FeN8O6S2 [cytosol] + H2O [cytosol] + 2 H+ [periplasm] | several | - | k141_118_43 and k141_118_44 | -
Formate dehydrogenase (quinone-8) (periplasm) | Formate [periplasm] + 2 H+ [cytosol] + Ubiquinone-8 [cytosol] => CO2 [periplasm] + H+ [periplasm] + Ubiquinol-8 [cytosol] | several | - | (k141_101_46 and k141_101_47) or (k141_101_46 and k141_101_47 and k141_101_48) or (k141_101_46 and k141_101_47 and k141_26_18) or (k141_26_18 and k141_26_19 and k141_26_20) | -
Formate dehydrogenase (quinone-8) (periplasm) | Formate [periplasm] + 2 H+ [cytosol] + Ubiquinone-8 [cytosol] => CO2 [cytosol] + H+ [periplasm] + Ubiquinol-8 [cytosol] | several | 1.2.2.1 | (k141_101_46 and k141_101_47 and k141_101_48) or (k141_26_18 and k141_26_19 and k141_26_20) | -
Glycerol-3-phosphate dehydrogenase (ubiquinone-8) | Glycerol 3-phosphate + Ubiquinone-8 => Dihydroxyacetone phosphate + Ubiquinol-8 | cytosol | - | k141_125_83 or (k141_25_10 and k141_25_9) or (k141_25_10 and k141_25_11 and k141_25_9) | -
Glucose dehydrogenase (ubiquinone-8 as acceptor) (periplasm) | D-Glucose [periplasm] + H2O [periplasm] + Ubiquinone-8 [cytosol] => D-Gluconate [periplasm] + H+ [periplasm] + Ubiquinol-8 [cytosol] | several | - | k141_73_17 or k141_94_139 | -
Hydrogenase (ubiquinone-8: 2 protons) (periplasm) | Hydrogen [cytosol] + 2 H+ [cytosol] + Ubiquinone-8 [cytosol] => 2 H+ [periplasm] + Ubiquinol-8 [cytosol] | several | - | (k141_154_29 and k141_154_32) or (k141_38_63 and k141_38_64) or (k141_38_62 and k141_38_63 and k141_38_64) or (k141_154_29 and k141_154_30 and k141_154_31 and k141_154_32) or (k141_45_62 and k141_45_63 and k141_45_64 and k141_45_65 and k141_45_66 and k141_45_67) or (k141_45_62 and k141_45_63 and k141_45_65 and k141_45_66 and k141_45_67 and k141_97_206) | -
D-lactate dehydrogenase | D-Lactate + Ubiquinone-8 => Pyruvate + Ubiquinol-8 | cytosol | - | k141_126_80 or (k141_154_5 and k141_154_6 and k141_154_7) | -
Pyruvate oxidase | H2O + Pyruvate + Ubiquinone-8 => Acetate + CO2 + Ubiquinol-8 | cytosol | - | k141_94_60 | -
L-Lactate dehydrogenase (ubiquinone) | L-Lactate + Ubiquinone-8 => Pyruvate + Ubiquinol-8 | cytosol | 1.1.2.3 | k141_132_66 or (k141_83_62 and k141_83_63 and k141_83_64) | -
NADH dehydrogenase (ubiquinone-8 & 3 protons) (periplasm) | 4 H+ [cytosol] + Nicotinamide adenine dinucleotide - reduced [cytosol] + Ubiquinone-8 [cytosol] => 3 H+ [periplasm] + Nicotinamide adenine dinucleotide [cytosol] + Ubiquinol-8 [cytosol] | several | 1.6.5.3 | (k141_97_24 and k141_97_25 and k141_97_26 and k141_97_27 and k141_97_28 and k141_97_29 and k141_97_31 and k141_97_32 and k141_97_33 and k141_97_34 and k141_97_35) or (k141_97_23 and k141_97_24 and k141_97_25 and k141_97_26 and k141_97_27 and k141_97_28 and k141_97_29 and k141_97_30 and k141_97_31 and k141_97_32 and k141_97_33 and k141_97_34 and k141_97_35) | -
NADH dehydrogenase (ubiquinone-8 ) | H+ + Nicotinamide adenine dinucleotide - reduced + Ubiquinone-8 => Nicotinamide adenine dinucleotide + Ubiquinol-8 | cytosol | - | k141_104_56 or k141_13_44 or k141_38_41 or k141_73_90 or k141_97_23 or (k141_13_44 and k141_97_23 and k141_97_24 and k141_97_25 and k141_97_26 and k141_97_27 and k141_97_28 and k141_97_29 and k141_97_30 and k141_97_31 and k141_97_32 and k141_97_33 and k141_97_34 and k141_97_35) or (k141_45_52 and k141_97_23 and k141_97_24 and k141_97_25 and k141_97_26 and k141_97_27 and k141_97_28 and k141_97_29 and k141_97_30 and k141_97_31 and k141_97_32 and k141_97_33 and k141_97_34 and k141_97_35) | -
NADPH Quinone Reductase (Ubiquinone-8) | H+ + Nicotinamide adenine dinucleotide phosphate - reduced + Ubiquinone-8 => Nicotinamide adenine dinucleotide phosphate + Ubiquinol-8 | cytosol | - | k141_154_57 or k141_159_88 | -
NAD transhydrogenase | Nicotinamide adenine dinucleotide + Nicotinamide adenine dinucleotide phosphate - reduced => Nicotinamide adenine dinucleotide - reduced + Nicotinamide adenine dinucleotide phosphate | cytosol | 1.6.1.1, 1.6.1.2, 1.6.1.3 | k141_106_113 or k141_108_31 or (k141_106_113 and k141_106_114) | -
Nitrate reductase (Ubiquinol-8) | 2 H+ [cytosol] + Nitrate [cytosol] + Ubiquinol-8 [cytosol] => H2O [cytosol] + 2 H+ [extracellular space] + Nitrite [cytosol] + Ubiquinone-8 [cytosol] | several | - | k141_70_48 or (k141_26_10 and k141_26_11 and k141_26_8) | -
Nitrite Reductase (NADH) | 5 H+ + 3 Nicotinamide adenine dinucleotide - reduced + Nitrite => 2 H2O + 3 Nicotinamide adenine dinucleotide + Ammonium | cytosol | 1.7.1.15, 1.7.1.4 | k141_125_28 or (k141_125_28 and k141_125_29) | -
Nitrate reductase (Ubiquinol-8) (periplasm) | 2 H+ [cytosol] + Nitrate [cytosol] + Ubiquinol-8 [cytosol] => H2O [cytosol] + 2 H+ [periplasm] + Nitrite [cytosol] + Ubiquinone-8 [cytosol] | several | - | (k141_26_10 and k141_26_11 and k141_26_8 and k141_26_9) or (k141_70_48 and k141_70_49 and k141_70_50 and k141_70_51) | -
Polyphosphate kinase | ATP + Phosphate => ADP + Diphosphate | cytosol | - | k141_97_220 | -
Polyphosphate kinase | ATP + Diphosphate => ADP + Inorganic triphosphate | cytosol | - | k141_97_220 | -
Quinol monooxygenase (Ubiquinol-8) | 2 O2 + Ubiquinol-8 => 2 H+ + 2 Superoxide anion + Ubiquinone-8 | cytosol | - | k141_154_58 | -
Succinate dehyrdogenase | Flavin adenine dinucleotide reduced + Ubiquinone-8 => Flavin adenine dinucleotide oxidized + Ubiquinol-8 | cytosol | - | k141_73_94 or (k141_82_34 and k141_82_35 and k141_82_36 and k141_82_37) | -
Succinate dehydrogenase (irreversible) | Ubiquinone-8 + Succinate => Fumarate + Ubiquinol-8 | cytosol | - | (k141_82_34 and k141_82_35) or (k141_82_34 and k141_82_35 and k141_82_37) or (k141_82_34 and k141_82_35 and k141_82_36 and k141_82_37) | -
Tetrathionate Dehydrogenase ubiquinone 8  periplasm | Ubiquinol-8 [cytosol] + Tetrathionate [periplasm] => 2 H+ [periplasm] + Ubiquinone-8 [cytosol] + 2 Thiosulfate [periplasm] | several | - | k141_159_66 | -
Thiosulfate Dehydrogenase menaquinone 8  periplasm | 2 H+ [periplasm] + Menaquinol 8 [cytosol] + Thiosulfate [periplasm] => Hydrogen sulfide [periplasm] + 2 H+ [cytosol] + Menaquinone 8 [cytosol] + Sulfite [periplasm] | several | - | k141_106_45 and k141_106_46 and k141_94_38 | -
Formate Dehydrogenase (menaquinone-8) (periplasm) | Formate [periplasm] + 2 H+ [cytosol] + Menaquinone 8 [cytosol] => CO2 [periplasm] + H+ [periplasm] + Menaquinol 8 [cytosol] | several | - | (k141_101_46 and k141_101_47) or (k141_101_46 and k141_101_47 and k141_101_48) or (k141_101_46 and k141_101_47 and k141_26_18) or (k141_26_18 and k141_26_19 and k141_26_20) | -
Cytochrome oxidase bd (menaquinol-8: 2 protons) (periplasm) | 2 H+ [cytosol] + Menaquinol 8 [cytosol] + 0.5 O2 [cytosol] => H2O [cytosol] + 2 H+ [periplasm] + Menaquinone 8 [cytosol] | several | - | (k141_38_57 and k141_38_58) or (k141_82_15 and k141_82_16) or (k141_82_15 and k141_82_16 and k141_94_45 and k141_94_46) | -
Formate Dehydrogenase (menaquinone-8) (periplasm) | Formate [periplasm] + 2 H+ [cytosol] + Menaquinone 8 [cytosol] => CO2 [cytosol] + H+ [periplasm] + Menaquinol 8 [cytosol] | several | 1.2.2.1 | (k141_101_46 and k141_101_47 and k141_101_48) or (k141_26_18 and k141_26_19 and k141_26_20) | -
Dimethyl sulfoxide reductase (Menaquinol 8) (periplasm) | Dimethyl sulfoxide [periplasm] + Menaquinol 8 [cytosol] => Dimethyl sulfide [periplasm] + H2O [periplasm] + Menaquinone 8 [cytosol] | several | - | k141_179_25 or k141_94_37 or (k141_179_24 and k141_179_25) or (k141_94_37 and k141_94_38) or (k141_94_36 and k141_94_37 and k141_94_38) or (k141_106_126 and k141_106_128 and k141_106_129 and k141_94_37) | -
Glycerol-3-phosphate dehydrogenase (menaquinone-8) | Glycerol 3-phosphate + Menaquinone 8 => Dihydroxyacetone phosphate + Menaquinol 8 | cytosol | - | k141_125_83 or (k141_25_10 and k141_25_9) or (k141_25_10 and k141_25_11 and k141_25_9) | -
Nitrate reductase (Menaquinol-8) | 2 H+ [cytosol] + Menaquinol 8 [cytosol] + Nitrate [cytosol] => H2O [cytosol] + 2 H+ [extracellular space] + Menaquinone 8 [cytosol] + Nitrite [cytosol] | several | - | k141_26_10 and k141_26_11 and k141_26_8 and k141_70_48 | -
Hydrogenase (menaquinone8: 2 protons) (periplasm) | Hydrogen [cytosol] + 2 H+ [cytosol] + Menaquinone 8 [cytosol] => 2 H+ [periplasm] + Menaquinol 8 [cytosol] | several | - | (k141_154_29 and k141_154_32) or (k141_38_63 and k141_38_64) or (k141_38_62 and k141_38_63 and k141_38_64) or (k141_154_29 and k141_154_30 and k141_154_31 and k141_154_32) | -
Nitrate reductase (Menaquinol-8) (periplasm) | 2 H+ [cytosol] + Menaquinol 8 [cytosol] + Nitrate [cytosol] => H2O [cytosol] + 2 H+ [periplasm] + Menaquinone 8 [cytosol] + Nitrite [cytosol] | several | - | (k141_70_48 and k141_70_49) or (k141_70_48 and k141_70_49 and k141_70_51) or (k141_26_10 and k141_26_11 and k141_26_8 and k141_26_9) or (k141_70_48 and k141_70_49 and k141_70_50 and k141_70_51) | -
L-Lactate dehydrogenase (menaquinone) | L-Lactate + Menaquinone 8 => Menaquinol 8 + Pyruvate | cytosol | 1.1.2.3 | k141_132_66 or (k141_83_62 and k141_83_63 and k141_83_64) | -
Quinol monooxygenase (menaquinol 8) | Menaquinol 8 + 2 O2 => 2 H+ + Menaquinone 8 + 2 Superoxide anion | cytosol | - | k141_154_58 | -
NADH dehydrogenase (menaquinone-8 & 0 protons) | H+ + Menaquinone 8 + Nicotinamide adenine dinucleotide - reduced => Menaquinol 8 + Nicotinamide adenine dinucleotide | cytosol | - | k141_104_56 or k141_13_44 or k141_38_41 or k141_73_90 or (k141_45_62 and k141_97_23 and k141_97_24 and k141_97_25 and k141_97_26 and k141_97_27 and k141_97_30 and k141_97_31 and k141_97_33 and k141_97_34) or (k141_13_44 and k141_97_23 and k141_97_24 and k141_97_25 and k141_97_26 and k141_97_27 and k141_97_28 and k141_97_29 and k141_97_30 and k141_97_31 and k141_97_32 and k141_97_33 and k141_97_34 and k141_97_35) or (k141_45_52 and k141_97_23 and k141_97_24 and k141_97_25 and k141_97_26 and k141_97_27 and k141_97_28 and k141_97_29 and k141_97_30 and k141_97_31 and k141_97_32 and k141_97_33 and k141_97_34 and k141_97_35) | -
Tetrathionate Dehydrogenase menaquinone 8  periplasm | Menaquinol 8 [cytosol] + Tetrathionate [periplasm] => 2 H+ [periplasm] + Menaquinone 8 [cytosol] + 2 Thiosulfate [periplasm] | several | - | k141_159_66 | -
NADH dehydrogenase (menaquinone-8 & 3 protons) (periplasm) | 4 H+ [cytosol] + Menaquinone 8 [cytosol] + Nicotinamide adenine dinucleotide - reduced [cytosol] => 3 H+ [periplasm] + Menaquinol 8 [cytosol] + Nicotinamide adenine dinucleotide [cytosol] | several | 1.6.5.3 | (k141_97_24 and k141_97_25 and k141_97_26 and k141_97_27 and k141_97_28 and k141_97_29 and k141_97_31 and k141_97_32 and k141_97_33 and k141_97_34 and k141_97_35) or (k141_97_23 and k141_97_24 and k141_97_25 and k141_97_26 and k141_97_27 and k141_97_28 and k141_97_29 and k141_97_30 and k141_97_31 and k141_97_32 and k141_97_33 and k141_97_34 and k141_97_35) | -
Trimethylamine N-oxide reductase (menaquinol 8) (periplasm) | H+ [periplasm] + Menaquinol 8 [cytosol] + Trimethylamine N-oxide [periplasm] => H2O [periplasm] + Menaquinone 8 [cytosol] + Trimethylamine [periplasm] | several | - | k141_179_25 or (k141_179_24 and k141_179_25) or (k141_38_48 and k141_38_49) | -
NADPH Quinone Reductase (Menaquinone-8) | H+ + Menaquinone 8 + Nicotinamide adenine dinucleotide phosphate - reduced => Menaquinol 8 + Nicotinamide adenine dinucleotide phosphate | cytosol | - | k141_154_57 or k141_38_41 or (k141_154_239 and k141_97_30) | -
Thiosulfate Dehydrogenase Demethylmenaquinol 8  periplasm | 2-Demethylmenaquinol 8 [cytosol] + 2 H+ [periplasm] + Thiosulfate [periplasm] => 2-Demethylmenaquinone 8 [cytosol] + Hydrogen sulfide [periplasm] + 2 H+ [cytosol] + Sulfite [periplasm] | several | - | k141_106_45 and k141_106_46 and k141_94_38 | -
Glycerol-3-phosphate dehydrogenase (demethylmenaquinone-8) | 2-Demethylmenaquinone 8 + Glycerol 3-phosphate => 2-Demethylmenaquinol 8 + Dihydroxyacetone phosphate | cytosol | 1.1.99.5 | (k141_25_10 and k141_25_9) or (k141_25_10 and k141_25_11 and k141_25_9) | -
Dimethyl sulfoxide reductase (Demethylmenaquinol 8) (periplasm) | 2-Demethylmenaquinol 8 [cytosol] + Dimethyl sulfoxide [periplasm] => 2-Demethylmenaquinone 8 [cytosol] + Dimethyl sulfide [periplasm] + H2O [periplasm] | several | - | k141_179_25 or k141_94_37 or (k141_179_24 and k141_179_25) or (k141_94_37 and k141_94_38) or (k141_94_36 and k141_94_37 and k141_94_38) | -
Hydrogenase (Demethylmenaquinone-8: 2 protons) (periplasm) | 2-Demethylmenaquinone 8 [cytosol] + Hydrogen [cytosol] + 2 H+ [cytosol] => 2-Demethylmenaquinol 8 [cytosol] + 2 H+ [periplasm] | several | 1.18.99.1 | (k141_154_29 and k141_154_32) or (k141_38_63 and k141_38_64) or (k141_38_62 and k141_38_63 and k141_38_64) or (k141_154_29 and k141_154_30 and k141_154_31 and k141_154_32) | -
Tetrathionate Dehydrogenase Demethylmenaquinol 8 periplasm | 2-Demethylmenaquinol 8 [cytosol] + Tetrathionate [periplasm] => 2-Demethylmenaquinone 8 [cytosol] + 2 H+ [periplasm] + 2 Thiosulfate [periplasm] | several | - | k141_159_66 | -
NADH dehydrogenase (demethylmenaquinone-8 & 3 protons) (periplasm) | 2-Demethylmenaquinone 8 [cytosol] + 4 H+ [cytosol] + Nicotinamide adenine dinucleotide - reduced [cytosol] => 2-Demethylmenaquinol 8 [cytosol] + 3 H+ [periplasm] + Nicotinamide adenine dinucleotide [cytosol] | several | 1.6.5.3 | (k141_97_24 and k141_97_25 and k141_97_26 and k141_97_27 and k141_97_28 and k141_97_29 and k141_97_31 and k141_97_32 and k141_97_33 and k141_97_34 and k141_97_35) or (k141_97_23 and k141_97_24 and k141_97_25 and k141_97_26 and k141_97_27 and k141_97_28 and k141_97_29 and k141_97_30 and k141_97_31 and k141_97_32 and k141_97_33 and k141_97_34 and k141_97_35) | -
Trimethylamine N-oxide reductase (demethylmenaquinol 8) (periplasm) | 2-Demethylmenaquinol 8 [cytosol] + H+ [periplasm] + Trimethylamine N-oxide [periplasm] => 2-Demethylmenaquinone 8 [cytosol] + H2O [periplasm] + Trimethylamine [periplasm] | several | - | k141_179_25 or (k141_179_24 and k141_179_25) or (k141_38_48 and k141_38_49) | -
NADH dehydrogenase (demethylmenaquinone-8 & 0 protons) | 2-Demethylmenaquinone 8 + H+ + Nicotinamide adenine dinucleotide - reduced => 2-Demethylmenaquinol 8 + Nicotinamide adenine dinucleotide | cytosol | - | k141_104_56 or k141_13_44 or k141_38_41 or k141_73_90 or (k141_45_62 and k141_97_23 and k141_97_24 and k141_97_25 and k141_97_26 and k141_97_27 and k141_97_30 and k141_97_31 and k141_97_33 and k141_97_34) or (k141_13_44 and k141_97_23 and k141_97_24 and k141_97_25 and k141_97_26 and k141_97_27 and k141_97_28 and k141_97_29 and k141_97_30 and k141_97_31 and k141_97_32 and k141_97_33 and k141_97_34 and k141_97_35) or (k141_45_52 and k141_97_23 and k141_97_24 and k141_97_25 and k141_97_26 and k141_97_27 and k141_97_28 and k141_97_29 and k141_97_30 and k141_97_31 and k141_97_32 and k141_97_33 and k141_97_34 and k141_97_35) | -
NADPH Quinone Reductase (2-Demethylmenaquinone-8) | 2-Demethylmenaquinone 8 + H+ + Nicotinamide adenine dinucleotide phosphate - reduced => 2-Demethylmenaquinol 8 + Nicotinamide adenine dinucleotide phosphate | cytosol | - | k141_154_57 | -
Thiosulfate Dehydrogenase ubiquinone 8  periplasm | 2 H+ [periplasm] + Ubiquinol-8 [cytosol] + Thiosulfate [periplasm] => Hydrogen sulfide [periplasm] + 2 H+ [cytosol] + Ubiquinone-8 [cytosol] + Sulfite [periplasm] | several | - | k141_106_45 and k141_106_46 and k141_94_38 | -
NAD(P) transhydrogenase | 2 H+ [extracellular space] + Nicotinamide adenine dinucleotide - reduced [cytosol] + Nicotinamide adenine dinucleotide phosphate [cytosol] => 2 H+ [cytosol] + Nicotinamide adenine dinucleotide [cytosol] + Nicotinamide adenine dinucleotide phosphate - reduced [cytosol] | several | 1.6.1.1 | k141_108_31 | -
NAD(P) transhydrogenase (periplasm) | 2 H+ [periplasm] + Nicotinamide adenine dinucleotide - reduced [cytosol] + Nicotinamide adenine dinucleotide phosphate [cytosol] => 2 H+ [cytosol] + Nicotinamide adenine dinucleotide [cytosol] + Nicotinamide adenine dinucleotide phosphate - reduced [cytosol] | several | 1.6.1.1 | k141_108_31 or (k141_106_113 and k141_106_114) | -
Thioredoxin reductase (NADPH) | H+ + Nicotinamide adenine dinucleotide phosphate - reduced + Oxidized thioredoxin => Nicotinamide adenine dinucleotide phosphate + Reduced thioredoxin | cytosol | 1.6.4.5, 1.8.1.9 | k141_120_16 or k141_122_24 or k141_162_41 or k141_166_51 or k141_86_30 or k141_94_44 or (k141_120_16 and k141_86_30) or (k141_120_16 and k141_94_44) or (k141_162_41 and k141_94_44) | -
Trithionate Reductase | Ubiquinol-8 [cytosol] + Trithionate [extracellular space] => 4 H+ [cytosol] + Ubiquinone-8 [cytosol] + Sulfite [extracellular space] + Thiosulfate [extracellular space] | several | - | k141_159_66 | -
Crotonobetainyl-CoA: carnitine CoA transferase | L-Carnitine + Crotonobetainyl-CoA <=> L-Carnitinyl-CoA + Crotonobetaine | cytosol | 2.8.3.21 | k141_73_98 | -
Carnityl-CoA dehydratse | L-Carnitinyl-CoA <=> Crotonobetainyl-CoA + H2O | cytosol | 4.2.1.149 | k141_73_100 | -